Starch and sucrose metabolism in Enterococcus faecium E1133
Subsystem of AGORA2 Enterococcus faecium E1133, a genome-scale metabolic model of Enterococcus faecium E1133, version 2.01. It holds 9 reactions and 11 genes.

1. 1,4-beta-D-Glucan glucohydrolase, EC 3.2.1.21
   cellobiose + H2O => 2 D-glucose  (cytosol)
   Genes: OGS_RS10835 or OGS_RS08185 or OGS_RS14905 or OGS_RS13940

2. beta-glucosidase (methyl-alpha-D-glucoside), EC 3.2.1.21
   H2O + alpha-Methyl-D-glucoside <=> D-glucose + methanol  (cytosol)
   Genes: OGS_RS08185 or OGS_RS14905 or OGS_RS13940 or OGS_RS10835

3. beta-glucosidase, EC 3.2.1.21
   H2O + beta-Methylglucoside <=> D-glucose + methanol  (cytosol)
   Genes: OGS_RS14905 or OGS_RS08185 or OGS_RS13940 or OGS_RS10835

4. Maltose phosphorylase, EC 2.4.1.8
   Maltose + phosphate <=> beta D-Glucose 1-phosphate + D-glucose  (cytosol)
   Genes: (OGS_RS17330 or OGS_RS15345) and (OGS_RS15345 or OGS_RS17330)

5. alpha,alpha-Trehalose:orthophosphate beta-D-glucosyltransferase, EC 2.4.1.64
   phosphate + Trehalose <=> beta D-Glucose 1-phosphate + D-glucose  (cytosol)
   Genes: (OGS_RS17330 or OGS_RS15345) and (OGS_RS17330 or OGS_RS15345)

6. Alpha-Glucosidase, EC 3.2.1.20
   H2O + Maltose => 2 D-glucose  (cytosol)
   Genes: OGS_RS06515

7. maltose-6-phosphate hydrolase, EC 3.2.1.122
   H2O + Maltose 6-phosphate => D-Glucose 6-phosphate + D-glucose  (cytosol)
   Genes: OGS_RS20375 or OGS_RS08335

8. maltose O-acetyltransferase, EC 2.3.1.79
   Acetyl-CoA + Maltose <=> Acetyl-maltose + CoA  (cytosol)
   Genes: OGS_RS14290

9. trehalose-6-phosphate hydrolase, EC 3.2.1.93
   H2O + alpha,alpha-Trehalose 6-phosphate => D-Glucose 6-phosphate + D-glucose  (cytosol)
   Genes: OGS_RS15545

Genes: OGS_RS10835, OGS_RS08185, OGS_RS14905, OGS_RS13940, OGS_RS06515, OGS_RS20375, OGS_RS08335, OGS_RS14290, OGS_RS17330, OGS_RS15345, OGS_RS15545